Glycerolipid metabolism in Campylobacter jejuni 32488
Subsystem of 1338035.3 (emmamglass/PATHGENN), a genome-scale metabolic model of Campylobacter jejuni 32488. It holds 3 reactions and 4 genes.
The model file names no subsystems; reactions are grouped by the subsystem or pathway that their identifiers have in BiGG, VMH, KEGG or MetaCyc, so a group may be only a fragment of its pathway.
Gene identifiers with a prefix, such as pom:MED152_04280, appear to be sequence matches in KEGG and can belong to other species.

1. Phosphatidylglycerol:Membrane-Derived-Oligosaccharide-D-Glucose Glycerophosphotransferase (rxn06850_c), EC 2.7.8.20
   Phosphatidylglycerol + Diglucosyl-diacylglycerol <-> Glycerophosphoglycoglycerolipid + 1,2-Diacyl-sn-glycerol  (cytosol)
   Genes: pom:MED152_04280

2. ATP:1,2-diacylglycerol 3-phosphotransferase (rxn06139_c), EC 2.7.1.107
   ATP + 1,2-Diacyl-sn-glycerol <-> ADP + H+ + 1,2-diacyl-sn-glycerol 3-phosphate  (cytosol)
   Genes: cje:Cj0257 or apr:Apre_0330

3. UDPglucose:1,2-diacylglycerol 3-D-glucosyltransferase (rxn06219_c), EC 2.4.1.157, 2.4.1.336
   UDP-glucose + 1,2-Diacyl-sn-glycerol <-> Glcbeta1->3acyl2Gro + UDP  (cytosol)
   Genes: mpz:Marpi_0366